Glutamate metabolism in Escherichia coli P0302308 4
Subsystem of AGORA2 Escherichia coli P0302308 4, a genome-scale metabolic model of Escherichia coli P0302308 4, version 2.01. It holds 11 reactions and 17 genes.

- D-Glutamate <-> L-glutamate in the cytosol. glutamate racemase (EC 5.1.1.3), encoded by 1116156.3.4601.peg.
- 4-Aminobutanoate + 2-Oxoglutarate <-> L-glutamate + Succinic semialdehyde in the cytosol. 4-aminobutyrate transaminase (EC 2.6.1.19), encoded by ECP03023084_RS08690 or ECP03023084_RS14890.
- 2-Oxoglutarate + L-alanine <-> L-glutamate + Pyruvate in the cytosol. L-Alanine Transaminase (EC 2.6.1.2), encoded by 1116156.3.2882.peg.
- ATP + L-glutamate + Ammonium -> ADP + L-glutamine + H+ + phosphate in the cytosol. Glutamine Synthetase (EC 6.3.1.2), encoded by 1116156.3.4494_18.peg.
- L-glutamine + H2O -> L-glutamate + Ammonium in the cytosol. glutaminase (EC 1.4.1.13, 1.4.7.1, 3.5.1.2, 3.5.1.38, 4.3.3.6, 6.3.4.2, 6.3.5.2, 6.3.5.4, 6.3.5.5), encoded by 1116156.3.1060.peg or 1116156.3.2117.peg.
- L-glutamate + H+ -> 4-Aminobutanoate + CO2 in the cytosol. Glutamate Decarboxylase (EC 4.1.1.15), encoded by ECP03023084_RS04475.
- L-glutamate + H2O + NADP+ <-> 2-Oxoglutarate + H+ + NADPH + Ammonium in the cytosol. glutamate dehydrogenase (NADP) (EC 1.4.1.4), encoded by 1116156.3.2349_8.peg.
- 2 L-glutamate + NADP+ <-> 2-Oxoglutarate + L-glutamine + H+ + NADPH in the cytosol. L-Glutamate:NADP+ oxidoreductase (transaminating) (EC 1.4.1.13), encoded by (ECP03023084_RS05640 or ECP03023084_RS08840) and ECP03023084_RS05645.
- 2-Oxoglutarate + L-glutamine + H+ + NADH -> 2 L-glutamate + NAD+ in the cytosol. glutamate synthase (NADH2) (EC 1.4.1.13), encoded by 1116156.3.3053_2.peg or 1116156.3.3484_2.peg or 1116156.3.3889_1.peg or 1116156.3.3890_2.peg.
- 1-Pyrroline-5-carboxylate + 2 H2O + NAD+ -> L-glutamate + H+ + NADH in the cytosol. 1-pyrroline-5-carboxylate dehydrogenase (EC 1.5.1.12), encoded by ECP03023084_RS16220.
- L-Glutamate 5-semialdehyde + H2O + NAD+ -> L-glutamate + 2 H+ + NADH in the cytosol. 1-pyrroline-5-carboxylate dehydrogenase (EC 1.5.1.12), encoded by ECP03023084_RS16220.

Genes: ECP03023084_RS08690, ECP03023084_RS14890, 1116156.3.2882.peg, 1116156.3.4494_18.peg, ECP03023084_RS04475, 1116156.3.2349_8.peg, 1116156.3.1060.peg, 1116156.3.2117.peg, ECP03023084_RS05640, ECP03023084_RS08840, ECP03023084_RS05645, 1116156.3.4601.peg, 1116156.3.3053_2.peg, 1116156.3.3484_2.peg, 1116156.3.3889_1.peg, 1116156.3.3890_2.peg, ECP03023084_RS16220